A KEGG organism pathway
Organism: Bifidobacterium dentium JCM 1195 = DSM 20436 (Prokaryotes > Bacteria > Actinomycetota > Bifidobacterium)
Genes are placed on KEGG's reference pathway by orthology. The organism may not use every step.

Reactions
- L-Serine => O-Acetyl-L-serine. L-Serine + Acetyl-CoA <=> O-Acetyl-L-serine + CoA (R00586, EC 2.3.1.30). Catalysed by serine O-acetyltransferase: BBDE_1727.
- O-Succinyl-L-homoserine + Hydrogen sulfide => Succinate + L-Homocysteine. O-Succinyl-L-homoserine + Hydrogen sulfide <=> L-Homocysteine + Succinate (R01288, EC 2.5.1.48). Catalysed by cystathionine gamma-synthase: BBDE_0642.
- L-Homoserine => O-Succinyl-L-homoserine. Succinyl-CoA + L-Homoserine <=> CoA + O-Succinyl-L-homoserine (R01777, EC 2.3.1.46). Catalysed by homoserine O-succinyltransferase/O-acetyltransferase: BBDE_1850.

Name of this pathway: Sulfur metabolism - Bifidobacterium dentium JCM 1195 = DSM 20436
KEGG pathway bdn00920
Class: Metabolism > Energy metabolism
